Urea cycle in Homo sapiens
Subsystem of recon3d_qflux_pre190612 (kemplab/FBA-pipeline), a genome-scale metabolic model of Homo sapiens. It holds 69 reactions and 26 genes.

1. Acetylornithine Deacetylase, EC 3.5.1.16
   H2O + N(2)-Acetyl-L-Ornithine → Acetate + Ornithine  (cytosol)
   Genes: ACY1

2. Aspartoacylase, EC 3.5.1.15
   H2O + N-Acetyl-L-Asparagine ⇌ Acetate + L-Asparagine  (cytosol)
   Genes: ACY3

3. Glycine Amidinotransferase, Cytosolic, EC 2.1.4.1
   Glycine + L-Arginine ⇌ Ornithine + Guanidinoacetic Acid  (cytosol)
   Genes: GATM

4. Guanidinoacetate N-Methyltransferase, Cytosolic, EC 2.1.1.2
   S-Adenosyl-L-Methionine + Guanidinoacetic Acid ⇌ H+ + S-Adenosyl-L-Homocysteine + Creatine  (cytosol)
   Genes: GAMT

5. ATP Creatine Kinase, Cytosolic, EC 2.7.3.2
   ATP + Creatine ⇌ H+ + ADP + Phosphocreatine  (cytosol)
   Genes: (CKB) or (CKM)
   Note: kegg C02305 MJC SAB c

6. Creatinine Synthase
   Phosphocreatine → Orthophosphate + Creatinine  (cytosol)

7. Creatine Transport To/from Mitochondria via Diffusion
   Creatine [cytosol] → Creatine [mitochondrion]

8. ATP Creatine Kinase, EC 2.7.3.2
   ATP + Creatine ⇌ H+ + ADP + Phosphocreatine  (mitochondrion)
   Genes: (CKMT1B) or (CKMT2) or (CKMT1A)
   Note: kegg C02305 MJC

9. Phosphocreatine Transport To/from Mitochondria via Diffusion
   Phosphocreatine [mitochondrion] → Phosphocreatine [cytosol]

10. Ornithine Decarboxylase, EC 4.1.1.17
   H+ + Ornithine → CO2 + Putrescine  (cytosol)
   Genes: ODC1
   Note: JLR- added proton to balance

11. Spermidine Synthase, EC 2.5.1.16
   S-Adenosylmethioninamine + Putrescine → H+ + 5-Methylthioadenosine + Spermidine  (cytosol)
   Genes: SRM

12. Spermine Synthase, EC 2.5.1.22
   S-Adenosylmethioninamine + Spermidine → H+ + Spermine + 5-Methylthioadenosine  (cytosol)
   Genes: (SMS) or (SRM)

13. RE0688, EC 1.4.3.6
   H2O + Oxygen + Spermine → Hydrogen Peroxide + Ammonium + Spermine Monoaldehyde  (cytosol)
   Genes: AOC3

14. RE0827, EC 1.4.3.6
   H2O + Oxygen + Spermine Monoaldehyde → Hydrogen Peroxide + Ammonium + Spermine Dialdehyde  (cytosol)
   Genes: AOC3

15. RE2335
   H2O + NAD+ + Spermine Monoaldehyde ⇌ 2 H+ + NADH + Spermic Acid 1  (cytosol)

16. RE0689, EC 1.4.3.6
   H2O + Oxygen + Spermidine → Hydrogen Peroxide + Ammonium + Spermidine Monoaldehyde 2  (cytosol)
   Genes: AOC3

17. RE0690, EC 1.4.3.6
   H2O + Oxygen + Spermidine Monoaldehyde 2 → Hydrogen Peroxide + Ammonium + Spermidine Dialdehyde  (cytosol)
   Genes: AOC3
   Note: IT - 12dgr120 refers to 1,2-Diacyl-sn-glycerol (didodecanoyl, n-C12:0)

18. RE2334, EC 2.3.1.1
   H2O + NAD+ + Spermidine Monoaldehyde 2 ⇌ 2 H+ + NADH + Isoputreanine  (cytosol)

19. RE0828, EC 1.4.3.6
   H2O + Oxygen + Spermidine → Hydrogen Peroxide + Ammonium + Spermidine Monoaldehyde 1  (cytosol)
   Genes: AOC3

20. RE2333, EC 1.14.99.10
   H2O + NAD+ + Spermidine Monoaldehyde 1 ⇌ 2 H+ + NADH + Putreanine  (cytosol)

21. RE3367, EC 1.4.3.6
   H2O + Oxygen + Spermidine Monoaldehyde 1 → Hydrogen Peroxide + Ammonium + Spermidine Dialdehyde  (cytosol)
   Genes: AOC3

22. Diamine N-Acetyltransferase, EC 2.3.1.57
   Acetyl Coenzyme A + Spermidine ⇌ H+ + CoA + N(1)-Acetylspermidine  (cytosol)
   Note: IT - fixed proton

23. RE1236
   Acetyl Coenzyme A + N(1)-Acetylspermidine ⇌ H+ + CoA + N1,N8-Diacetylspermidine  (cytosol)
   Note: IT - fixed proton

24. N1-acetylspermidine oxidase, EC 1.5.3.11
   H2O + Oxygen + N(1)-Acetylspermidine → Hydrogen Peroxide + Putrescine + Acetamidopropanal  (cytosol)

25. RE1235C
   Acetyl Coenzyme A + Spermidine ⇌ H+ + CoA + N(8)-Acetylspermidine  (cytosol)
   Note: IT - fixed proton

26. Deoxyhypusine Synthase, EC 2.5.1.46
   NAD+ + Spermidine ⇌ H+ + NADH + Dehydrospermidine  (cytosol)

27. Deoxyhypusine Synthase, EC 2.5.1.46
   Dehydrospermidine ⇌ Trimethylenediaminium + 1-Pyrroline  (cytosol)

28. Deoxyhypusine Synthase, EC 2.5.1.46
   L-Lysine + Spermidine ⇌ Trimethylenediaminium + Deoxyhypusine  (cytosol)

29. RE0691, EC 2.6.1.82
   4-Aminobutanal ⇌ H2O + 1-Pyrroline  (cytosol)

30. N-Acetyl-G-Glutamyl-Phosphate Reductase, Irreversible, Mitochondrial, EC 1.2.1.38
   H+ + NADPH + N-Acetyl-L-Gamma-Glutamyl Phosphate → NADP+ + Orthophosphate + 2-Acetamido-5-Oxopentanoate  (mitochondrion)
   Genes: ALDH18A1

31. Arginase, Mitochondrial, EC 3.5.3.1
   H2O + L-Arginine → Urea + Ornithine  (mitochondrion)
   Genes: ARG2

32. Ornithine Carbamoyltransferase, Irreversible, EC 2.1.3.3
   Ornithine + Carbamoyl Phosphate → H+ + Orthophosphate + L-Citrulline  (mitochondrion)
   Genes: OTC

33. Ornithine Transaminase Reversible, Mitochondrial, EC 2.6.1.13
   2-Oxoglutarate + Ornithine ⇌ L-Glutamate + L-Glutamate 5-Semialdehyde  (mitochondrion)
   Genes: OAT
   Note: kh 1/7/03 SAB m

34. L-Glutamate 5-Semialdehyde:NAD+ Oxidoreductase, EC 1.5.1.12
   H2O + NAD+ + L-Glutamate 5-Semialdehyde ⇌ 2 H+ + NADH + L-Glutamate  (mitochondrion)
   Genes: ALDH4A1

35. N-Acteylglutamate Synthase, Mitochondrial, EC 2.3.1.1
   L-Glutamate + Acetyl Coenzyme A → H+ + CoA + N-Acetyl-L-Glutamate  (mitochondrion)
   Genes: NAGS

36. Glutamate 5-Kinase, Mitochondrial, EC 2.7.2.11
   L-Glutamate + ATP → ADP + L-Glutamate 5-Phosphate  (mitochondrion)
   Genes: ALDH18A1

37. Glutamate-5-Semialdehyde Dehydrogenase, Mitochondrial, EC 1.2.1.41
   H+ + NADPH + L-Glutamate 5-Phosphate → NADP+ + Orthophosphate + L-Glutamate 5-Semialdehyde  (mitochondrion)
   Genes: ALDH18A1
   Note: SAB m TDV: name change from G5SDm

38. Urea Transport via Diffusion, EC 2.7.4.14
   Urea [cytosol] ⇌ Urea [mitochondrion]
   Genes: AQP9

39. Sarcosine Dehydrogenase, Mitochondrial, EC 1.5.99.2
   FAD + Sarcosine + 5,6,7,8-Tetrahydrofolate → FADH2 + Glycine + 5,10-Methylenetetrahydrofolate  (mitochondrion)
   Genes: SARDH
   Note: SAB EC # is questionable overall reaction is questionable

40. Carbon-Dioxide:Ammonia Ligase (ADP-Forming, Carbamate-Phosphorylating), EC 6.3.4.16
   H2O + CO2 + 2 ATP + Ammonium → 3 H+ + 2 ADP + Orthophosphate + Carbamoyl Phosphate  (mitochondrion)
   Genes: CPS1

41. L-Glutamine:Pyruvate Aminotransferase, EC 2.6.1.15
   Pyruvate + L-Glutamine → L-Alanine + 2-Oxoglutaramate  (cytosol)

42. 2-Oxoglutaramate Amidohydrolase, EC 3.5.1.3
   H2O + 2-Oxoglutaramate → Ammonium + 2-Oxoglutarate  (cytosol)
   Genes: NIT2

43. Alanine Transaminase, EC 2.6.1.2
   2-Oxoglutarate + (S)-2-Aminobutanoate ⇌ 2-Oxobutanoate + L-Glutamate  (cytosol)

44. L-Glutamine:Pyruvate Aminotransferase, EC 2.6.1.15
   Pyruvate + L-Glutamine → L-Alanine + 2-Oxoglutaramate  (mitochondrion)

45. 2-Oxoglutaramate Amidohydrolase, EC 3.5.1.3
   H2O + 2-Oxoglutaramate → 2-Oxoglutarate + Ammonium  (mitochondrion)
   Genes: NIT2

46. RE0688, EC 1.4.3.6
   H2O + Oxygen + Spermine → Ammonium + Hydrogen Peroxide + Spermine Monoaldehyde  (extracellular space)
   Genes: AOC1

47. RE0827, EC 1.4.3.6
   H2O + Oxygen + Spermine Monoaldehyde → Ammonium + Hydrogen Peroxide + Spermine Dialdehyde  (extracellular space)
   Genes: AOC1

48. RE0688, EC 1.4.3.6
   Oxygen + H2O + Spermine → Hydrogen Peroxide + Ammonium + Spermine Monoaldehyde  (peroxisome)
   Genes: AOC1

49. RE0827, EC 1.4.3.6
   Oxygen + H2O + Spermine Monoaldehyde → Hydrogen Peroxide + Ammonium + Spermine Dialdehyde  (peroxisome)
   Genes: AOC1

50. RE0689, EC 1.4.3.6
   H2O + Oxygen + Spermidine → Ammonium + Hydrogen Peroxide + Spermidine Monoaldehyde 2  (extracellular space)
   Genes: AOC1

51. RE0690, EC 1.4.3.6
   H2O + Oxygen + Spermidine Monoaldehyde 2 → Ammonium + Hydrogen Peroxide + Spermidine Dialdehyde  (extracellular space)
   Genes: AOC1

52. RE0828, EC 1.4.3.6
   H2O + Oxygen + Spermidine → Ammonium + Hydrogen Peroxide + Spermidine Monoaldehyde 1  (extracellular space)
   Genes: AOC1

53. RE3367, EC 1.4.3.6
   H2O + Oxygen + Spermidine Monoaldehyde 1 → Ammonium + Hydrogen Peroxide + Spermidine Dialdehyde  (extracellular space)
   Genes: AOC1

54. Diamine N-Acetyltransferase, EC 2.3.1.57
   Acetyl Coenzyme A + Spermine ⇌ H+ + CoA + N(1)-Acetylspermine  (peroxisome)
   Note: IT - fixed proton

55. RE1539, EC 1.5.3.11
   Oxygen + H2O + N(1)-Acetylspermine → Hydrogen Peroxide + Spermidine + Acetamidopropanal  (peroxisome)
   Genes: PAOX

56. RE0689, EC 1.4.3.6
   Oxygen + H2O + Spermidine → Hydrogen Peroxide + Ammonium + Spermidine Monoaldehyde 2  (peroxisome)
   Genes: AOC1

57. RE0690, EC 1.4.3.6
   Oxygen + H2O + Spermidine Monoaldehyde 2 → Hydrogen Peroxide + Ammonium + Spermidine Dialdehyde  (peroxisome)
   Genes: AOC1

58. RE0828, EC 1.4.3.6
   Oxygen + H2O + Spermidine → Hydrogen Peroxide + Ammonium + Spermidine Monoaldehyde 1  (peroxisome)
   Genes: AOC1

59. RE3367, EC 1.4.3.6
   Oxygen + H2O + Spermidine Monoaldehyde 1 → Hydrogen Peroxide + Ammonium + Spermidine Dialdehyde  (peroxisome)
   Genes: AOC1

60. RE1240, EC 3.2.1.1
   Acetyl Coenzyme A + N(1)-Acetylspermine ⇌ H+ + CoA + N(1),N(12)-Diacetylspermine  (cytosol)
   Note: IT - fixed proton

61. RE1538, EC 1.5.3.11
   H2O + Oxygen + N(1),N(12)-Diacetylspermine → Hydrogen Peroxide + N(1)-Acetylspermidine + Acetamidopropanal  (cytosol)

62. RE1538, EC 1.5.3.11
   Oxygen + H2O + N(1),N(12)-Diacetylspermine → Hydrogen Peroxide + N(1)-Acetylspermidine + Acetamidopropanal  (peroxisome)
   Genes: PAOX

63. RE1537, EC 1.5.3.11
   Oxygen + H2O + N(1)-Acetylspermidine → Hydrogen Peroxide + Putrescine + Acetamidopropanal  (peroxisome)
   Genes: PAOX

64. N1-acetylspermine oxidase, EC 1.5.3.11
   H2O + Oxygen + N(1)-Acetylspermine → Hydrogen Peroxide + Spermidine + Acetamidopropanal  (cytosol)

65. Amino-Acid N-Acetyltransferase, EC 2.3.1.1
   Acetyl Coenzyme A + L-Asparagine ⇌ H+ + CoA + N-Acetyl-L-Asparagine  (mitochondrion)
   Genes: NAGS

66. Gamma-Glutamylcyclotransferase, EC 2.3.2.4
   Gama-L-Glutamyl-L-Alpha-Aminobutyrate ⇌ 5-Oxoprolinate + (S)-2-Aminobutanoate  (cytosol)

67. Gamma-Glutamylcyclotransferase, EC 2.3.2.4
   Gama-Glutamylglutathione ⇌ Reduced Glutathione + 5-Oxoprolinate  (cytosol)

68. Arginase, EC 3.5.3.1
   H2O + L-Arginine → Ornithine + Urea  (cytosol)
   Genes: (ARG1) or (ARG2)

69. L-Glutamate 5-Semialdehyde Dehydratase (Spontaneous), EC 2.4.1.38
   L-Glutamate 5-Semialdehyde → H2O + H+ + 1-Pyrroline-5-Carboxylate  (cytosol)
   Note: Needed in L-proline biosynthesis